One subsystem of EMBL GEMs Caulobacter crescentus NA1000, a genome-scale metabolic model of Caulobacter crescentus NA1000: 16 reactions and 11 genes.
The model file names no subsystems; reactions are grouped by the subsystem or pathway that their identifiers have in BiGG, VMH, KEGG or MetaCyc, so a group may be only a fragment of its pathway.

1. 4-Coumarate:Coa Ligase (AMP-Forming), EC 6.2.1.12
   ATP + Coenzyme A + Trans 4 Hydroxycinnamate → AMP + Diphosphate + P coumaroyl CoA C30H38N7O18P3S1  (cytosol)
   Genes: CCNA_03446

2. Enoyl CoA hydratasealdolase
   H2O + P coumaroyl CoA C30H38N7O18P3S1 → Acetyl-CoA + 4-Hydroxybenzaldehyde  (cytosol)
   Genes: CCNA_02484

3. 4 hydroxybenzoate NADPHoxygen oxidoreductase  3 hydroxylating, EC 1.14.13.33
   4-Hydroxybenzoate + H+ + Nicotinamide adenine dinucleotide phosphate - reduced + O2 → H2O + Nicotinamide adenine dinucleotide phosphate + 3,4-Dihydroxybenzoate  (cytosol)
   Genes: CCNA_02487

4. Protocatechuate 3 4 dioxygenase, EC 1.13.11.3
   O2 + 3,4-Dihydroxybenzoate → 2 H+ + Cis,cis-Butadiene-1,2,4-tricarboxylate  (cytosol)
   Genes: CCNA_02491 and CCNA_02492

5. MUCCY kt, EC 5.5.1.2
   H+ + Cis,cis-Butadiene-1,2,4-tricarboxylate → 4-Carboxymuconolactone  (cytosol)
   Genes: CCNA_02493

6. 4CMLCL kt, EC 4.1.1.44
   H+ + 4-Carboxymuconolactone → CO2 + 5-Oxo-4,5-dihydrofuran-2-acetate  (cytosol)

7. 3-oxoadipate enol-lactone hydrolase, EC 3.1.1.24
   H2O + 5-Oxo-4,5-dihydrofuran-2-acetate → H+ + 3-Oxoadipate  (cytosol)
   Genes: CCNA_02494

8. Feruloyl coenzyme A synthetase  AMP forming, EC 6.2.1.12
   ATP + Coenzyme A + 3,4-Dihydroxy-trans-cinnamate → AMP + Diphosphate + Caffeoyl-CoA  (cytosol)
   Genes: CCNA_03446

9. Enoyl CoA hydratasealdolase
   H2O + Caffeoyl-CoA → Acetyl-CoA + 3,4-dihydroxybenzaldehyde  (cytosol)
   Genes: CCNA_02484

10. VNDH 3
   H2O + Nicotinamide adenine dinucleotide + 3,4-dihydroxybenzaldehyde → 2 H+ + Nicotinamide adenine dinucleotide - reduced + 3,4-Dihydroxybenzoate  (cytosol)
   Genes: CCNA_02485

11. Coniferyl alcohol dehydrogenase
   Nicotinamide adenine dinucleotide + Coniferol → H+ + Nicotinamide adenine dinucleotide - reduced + Coniferyl aldehyde  (cytosol)

12. Coniferyl aldehyde dehydrogenase, EC 1.2.1.68
   H2O + Nicotinamide adenine dinucleotide + Coniferyl aldehyde → 2 H+ + Nicotinamide adenine dinucleotide - reduced + Ferulate  (cytosol)
   Genes: CCNA_01925

13. Feruloyl coenzyme A synthetase  AMP forming, EC 6.2.1.34
   ATP + Coenzyme A + Ferulate → AMP + Diphosphate + Feruloyl-CoA  (cytosol)
   Genes: CCNA_03446

14. Enoyl coa hydratasealdolase, EC 4.1.2.41
   H2O + Feruloyl-CoA → Acetyl-CoA + Vanillin  (cytosol)
   Genes: CCNA_02484

15. VanillinNAD oxidoreductase, EC 1.2.1.67
   H2O + Nicotinamide adenine dinucleotide + Vanillin → 2 H+ + Nicotinamide adenine dinucleotide - reduced + Vanillate  (cytosol)
   Genes: CCNA_02485

16. Vanillateoxygen oxidoreductase  demethylating, EC 1.14.13.82
   H+ + Nicotinamide adenine dinucleotide - reduced + O2 + Vanillate → Formaldehyde + H2O + Nicotinamide adenine dinucleotide + 3,4-Dihydroxybenzoate  (cytosol)
   Genes: vanA and vanB

Genes: CCNA_03446, CCNA_02487, CCNA_02484, CCNA_01925, CCNA_02493, CCNA_02494, CCNA_02491, CCNA_02492, CCNA_02485, vanA, vanB

Subsystem: Aromatic Compounds Degradation, B Ketoadipate pathway